Citrobacter sp. 30_2 (cgj-tang/MAMBO_MCMC_run): Nitrogen metabolism
Organism: Citrobacter sp.
8 reactions and 10 genes.
The model file names no subsystems; reactions are grouped by the subsystem or pathway that their identifiers have in BiGG, VMH, KEGG or MetaCyc, so a group may be only a fragment of its pathway.

- Allophanate + Water + 3 proton → 2 carbon dioxide + 2 Ammonium in the cytosol. allophanate hydrolase (EC 3.5.1.54), encoded by 0000000.0.peg.1352 [g168] and 0000000.0.peg.1353 [g169].
- Carbamate + 2 proton ⇌ carbon dioxide + Ammonium in the cytosol. carbamate hydro-lyase (EC 4.2.1.104), no gene assigned.
- carbon dioxide + Water ⇌ proton + Bicarbonate in the cytosol. carboxylic acid dissociation (EC 4.2.1.1), encoded by 0000000.0.peg.2474 [g657] or 0000000.0.peg.3059 [g658] or 0000000.0.peg.3444 [g659].
- Nicotinamide adenine dinucleotide - reduced + 2 Nitric oxide + 2 O2 → proton + Nicotinamide adenine dinucleotide + 2 Nitrate in the cytosol. nitric oxide dioxygenase (EC 1.14.12.17), encoded by 0000000.0.peg.930 [g894].
- proton + Nicotinamide adenine dinucleotide - reduced + Nitrate → Water + Nicotinamide adenine dinucleotide + Nitrite in the cytosol. nitrate reductase NADH (EC 1.7.1.1), encoded by CSAG_01573 [g901].
- 5 proton + 3 Nicotinamide adenine dinucleotide phosphate - reduced + Nitrite → 2 Water + 3 Nicotinamide adenine dinucleotide phosphate + Ammonium in the cytosol. Nitrite reductase (NADP) (EC 1.7.1.4), encoded by 0000000.0.peg.152 [g882] or (0000000.0.peg.3595 [g883] and 0000000.0.peg.3596 [g902]).
- proton + Nicotinamide adenine dinucleotide phosphate - reduced + Nitrate → Water + Nicotinamide adenine dinucleotide phosphate + Nitrite in the cytosol. nitrate reductase NADPH (EC 1.7.1.3), encoded by CSAG_01573 [g901].
- Nicotinamide adenine dinucleotide phosphate - reduced + 2 Nitric oxide + 2 O2 → proton + Nicotinamide adenine dinucleotide phosphate + 2 Nitrate in the cytosol. nitric oxide dioxygenase (EC 1.14.12.17), encoded by 0000000.0.peg.930 [g894].